1262929.0 (lanl/friendlyNets): Glycine, serine and threonine metabolism
Organism: Prevotella sp. CAG:520
16 reactions and 18 genes.
The model file names no subsystems; reactions are grouped by the subsystem or pathway that their identifiers have in BiGG, VMH, KEGG or MetaCyc, so a group may be only a fragment of its pathway.

- ATP + L-Aspartate <=> 4-Phospho-L-aspartate + ADP in the cytosol. ATP:L-aspartate 4-phosphotransferase (EC 2.7.2.4), encoded by CDB05738.1 or CDB05048.1.
- NADPH + H+ + 4-Phospho-L-aspartate => NADP + Phosphate + L-Aspartate4-semialdehyde in the cytosol. L-Aspartate-4-semialdehyde:NADP+ oxidoreductase (phosphorylating) (EC 1.2.1.11), encoded by CDB04278.1.
- L-Homoserine + NAD <=> NADH + H+ + L-Aspartate4-semialdehyde in the cytosol. L-Homoserine:NAD+ oxidoreductase (EC 1.1.1.3), encoded by CDB05738.1.
- NADP + L-Homoserine <=> NADPH + H+ + L-Aspartate4-semialdehyde in the cytosol. L-Homoserine:NADP+ oxidoreductase (EC 1.1.1.3), encoded by CDB05738.1.
- phosphoserine + H2O => Phosphate + L-Serine in the cytosol. O-phospho-L-serine phosphohydrolase (EC 3.1.3.3), encoded by CDB04553.1 or CDB05617.1.
- L-Serine => Pyruvate + NH3 in the cytosol. L-serine ammonia-lyase (EC 4.2.1.13, 4.3.1.17, 4.3.1.19), encoded by CDB04305.1 and CDB04305.1.
- H2O + Glycine + 5-10-Methylenetetrahydrofolate <=> Tetrahydrofolate + L-Serine in the cytosol. 5,10-Methylenetetrahydrofolate:glycine hydroxymethyltransferase (EC 2.1.2.1), encoded by CDB04195.1.
- Tetrahydrofolate + S-Aminomethyldihydrolipoylprotein => NH3 + 5-10-Methylenetetrahydrofolate + Dihydrolipolprotein in the cytosol. S-aminomethyldihydrolipoylprotein:(6S)-tetrahydrofolate aminomethyltransferase (ammonia-forming) (EC 2.1.2.10), encoded by CDB05158.1 and CDB05157.1.
- Dihydrolipolprotein + NAD <=> Lipoylprotein + NADH + H+ in the cytosol. dihydrolipoylprotein:NAD+ oxidoreductase (EC 1.8.1.4), encoded by CDB05161.1.
- Glycine + H+ + Lipoylprotein => S-Aminomethyldihydrolipoylprotein + CO2 in the cytosol. glycine:lipoylprotein oxidoreductase (decarboxylating and acceptor-aminomethylating) (EC 1.4.4.2), encoded by CDB05159.1 or CDB05160.1.
- NAD + 3-Phosphoglycerate <=> 3-Phosphonooxypyruvate + NADH + H+ in the cytosol. 3-Phospho-D-glycerate:NAD+ 2-oxidoreductase (EC 1.1.1.95), encoded by CDB05632.1 or CDB04351.1.
- 2-Oxoglutarate + phosphoserine <=> L-Glutamate + 3-Phosphonooxypyruvate in the cytosol. 3-Phosphoserine:2-oxoglutarate aminotransferase (EC 2.6.1.52), encoded by CDB04352.1.
- NAD + L-Threonine <=> L-2-Amino-acetoacetate + NADH + H+ in the cytosol. L-Threonine:NAD+ oxidoreductase (EC 1.1.1.103), encoded by CDB03966.1.
- Choline + NAD <=> Betaine aldehyde + NADH + H+ in the cytosol. choline dehydrogenase (EC 1.1.1.1), encoded by CDB04670.1.
- Acetyl-CoA + Glycine => CoA + L-2-Amino-acetoacetate in the cytosol. Acetyl-CoA:glycine C-acetyltransferase (EC 2.3.1.29), encoded by CDB03967.1.
- Glycine + H+ + Succinyl-CoA => CoA + CO2 + 5-Aminolevulinate in the cytosol. Succinyl-CoA:glycine C-succinyl-transferase(decarboxylating) (EC 2.3.1.37), no gene assigned.